AGORA2 Escherichia coli O104 H4 str 2009EL 2050: Methionine and cysteine metabolism
Organism: Escherichia coli O104 H4 str 2009EL 2050
30 reactions and 42 genes.

1. homoserine O-succinyltransferase (HSST), EC 2.3.1.46
   L-homoserine + Succinyl-CoA → CoA + O-Succinyl-L-homoserine  (cytosol)
   Genes: 1134782.3.4960.peg
   MetaNetX MNXR3051

2. O-succinylhomoserine lyase reversible (SHSL1r), EC 4.2.99.9
   L-cysteine + O-Succinyl-L-homoserine ⇌ L-cystathionine + H+ + Succinate  (cytosol)
   Genes: O3M_RS25165 or WP_001297633.1
   MetaNetX MNXR15065

3. cystathionine b-lyase (CYSTL), EC 4.4.1.8
   L-cystathionine + H2O → L-homocysteine + Ammonium + Pyruvate  (cytosol)
   Genes: 1134782.3.815_18.peg
   MetaNetX MNXR93712

4. Adenosylhomocysteinase (AHC), EC 3.3.1.1
   S-Adenosyl-L-homocysteine + H2O ⇌ Adenosine + L-homocysteine  (cytosol)
   Genes: WP_001007142.1
   MetaNetX MNXR578

5. Cystathionine Beta-Synthase (CYSTS), EC 4.2.1.22
   L-homocysteine + L-serine → L-cystathionine + H2O  (cytosol)
   Genes: 1134782.3.1536_7.peg or 1134782.3.1543_5.peg
   Rhea 10115; KEGG R01290; MetaNetX MNXR97019

6. Methionine Synthase (METS), EC 2.1.1.13
   5-Methyltetrahydrofolate + L-homocysteine → H+ + L-methionine + 5,6,7,8-Tetrahydrofolate  (cytosol)
   Genes: 1134782.3.4953.peg
   Rhea 11175; KEGG R00946; MetaNetX MNXR101481

7. Methionine Adenosyltransferase (METAT), EC 2.5.1.6
   ATP + H2O + L-methionine → S-Adenosyl-L-methionine + phosphate + Diphosphate  (cytosol)
   Genes: O3M_RS04915 or O3M_RS28345
   Rhea 21083; KEGG R00177; MetaNetX MNXR101407

8. Methyltransferase (5MTHCYST), EC 2.1.1.-
   5 Methyltetrahydropteroyltri L glutamate + S-Adenosyl-L-homocysteine + H+ ⇌ S-Adenosyl-L-methionine + Tetrahydropteroyltri L glutamate  (cytosol)
   Genes: WP_000153961.1 or O3M_RS25770
   MetaNetX MNXR29256

9. S-adenosyl-L-methionine:(S)-coclaurine-N-methyltransferase (AMETCMT)
   S-Adenosyl-L-methionine + (S)-Coclaurine ⇌ S-Adenosyl-L-homocysteine + H+ + (S)-N-Methylcoclaurine  (cytosol)
   Genes: WP_001286556.1 or O3M_RS13310

10. S-adenosylhomocysteine nucleosidase reversible (AHCYSNS_r), EC 3.2.2.9
   S-Adenosyl-L-homocysteine + H2O ⇌ Adenine + S-Ribosyl-L-homocysteine  (cytosol)
   Genes: O3M_RS21525 and O3M_RS21525
   MetaNetX MNXR579

11. S-ribosylhomocysteine cleavage enzyme (RHCCE), EC 4.4.1.21
   S-Ribosyl-L-homocysteine → 4,5-dihydroxy-2,3-pentanedione + L-homocysteine  (cytosol)
   Genes: WP_001130210.1 or O3M_RS06340
   MetaNetX MNXR4623

12. 5 methyltetrahydropteroyltriglutamate homocysteine S methyltransferase (MTHPTGHM), EC 2.1.1.14
   5 Methyltetrahydropteroyltri L glutamate + L-homocysteine → L-methionine + Tetrahydropteroyltri L glutamate  (cytosol)
   Genes: 1134782.3.5147_18.peg
   MetaNetX MNXR7613

13. methionine g lyase (METGL), EC 4.4.1.11
   H2O + L-methionine → 2-Oxobutanoate + Methanethiol + Ammonium  (cytosol)
   Genes: O3M_RS10350
   MetaNetX MNXR83302

14. O-succinylhomoserine lyase (elimination), reversible (SHSL4r), EC 4.2.99.9
   H2O + O-Succinyl-L-homoserine ⇌ 2-Oxobutanoate + H+ + Ammonium + Succinate  (cytosol)
   Genes: O3M_RS25165 or WP_001297633.1
   MetaNetX MNXR84197

15. L-methionine methanethiol-lyase (METML)
   L-methionine ⇌ 2-Aminobut-2-enoate + Methanethiol  (cytosol)
   Genes: O3M_RS10350

16. L-methionine-S-oxide reductase, reversible (METSOXR1r), EC 1.8.4.13, 1.8.4.14
   L-Methionine Sulfoxide + Reduced thioredoxin ⇌ H2O + L-methionine + Oxidized thioredoxin  (cytosol)
   Genes: O3M_RS23405
   MetaNetX MNXR83306

17. cysteine synthase (Thiosulfate) (CYSS3r), EC 2.5.1.47
   O-Acetyl-L-serine + Reduced thioredoxin + thiosulfate(2-) ⇌ Acetate + L-cysteine + H+ + Sulfite + Oxidized thioredoxin  (cytosol)
   Genes: O3M_RS07605
   MetaNetX MNXR82091

18. Cysteine Desulfhydrase (CYSDS), EC 4.4.1.1
   L-cysteine + H2O → Hydrogen sulfide + Ammonium + Pyruvate  (cytosol)
   Genes: WP_001315867.1 or O3M_RS04065
   MetaNetX MNXR82085

19. cysteine synthase (CYSS), EC 2.5.1.47
   O-Acetyl-L-serine + Hydrogen sulfide → Acetate + L-cysteine + H+  (cytosol)
   Genes: 1134782.3.1536_7.peg or 1134782.3.1543_5.peg
   MetaNetX MNXR30965

20. Cysteine Transaminase (CYSTA), EC 2.6.1.1, 2.6.1.3
   2-Oxoglutarate + L-cysteine ⇌ L-glutamate + 3-mercaptopyruvate  (cytosol)
   Genes: WP_000612044.1
   KEGG R00896; MetaNetX MNXR96990

21. 2-keto-4-methylthiobutyrate transamination (UNK3), EC 2.6.1.5, 2.6.1.57
   2-keto-4-methylthiobutyrate + L-glutamate → 2-Oxoglutarate + L-methionine  (cytosol)
   Genes: O3M_RS19370
   KEGG R07396; MetaNetX MNXR95923

22. 3-Mercaptopyruvate:Cyanide Sulfurtransferase (HMR_6515), EC 2.8.1.2
   3-mercaptopyruvate + Sulfite → Pyruvate + thiosulfate(2-)  (cytosol)
   Genes: WP_000951213.1 or O3M_RS18165
   Rhea 21743; KEGG R03105

23. 3-sulfolactate bisulfite-lyase (SLBSL)
   3-Sulfolactate ⇌ H+ + Pyruvate + Sulfite  (cytosol)
   Genes: O3M_RS12390 or WP_001237796.1

24. 3-Mercaptolactate:NAD+ Oxidoreductase (MCLOR), EC 1.1.1.27
   3-Mercaptolactate + NAD+ ⇌ H+ + 3-mercaptopyruvate + NADH  (cytosol)
   Genes: O3M_RS00840
   MetaNetX MNXR69411

25. 3-Mercaptopyruvate Sulfurtransferase (MCPST), EC 2.8.1.2
   hydrogen cyanide + 3-mercaptopyruvate → H+ + Pyruvate + thiocyanate  (cytosol)
   Genes: O3M_RS18165 or WP_000951213.1
   KEGG R03106; MetaNetX MNXR101422

26. O-Acetyl-L-homoserine succinate-lyase (adding cysteine) (METB1), EC 2.5.1.48
   O-Acetyl-L-homoserine + L-cysteine → Acetate + L-cystathionine + H+  (cytosol)
   Genes: 1134782.3.5030.peg
   MetaNetX MNXR79604

27. S-adenosyl-L-methionine:S-adenosyl-L-methionine 3-amino-3-carboxypropyltransferase (AMTH3A3CPT)
   3 S-Adenosyl-L-methionine ⇌ 3 5-Methylthioadenosine + 4 H+ + Nicotianamine  (cytosol)
   Genes: O3M_RS07605

28. RE3009C
   Phosphoadenosine phosphosulfate + Reduced thioredoxin → 2 H+ + adenosine 3,5-bismonophosphate(4-) + Sulfite + Oxidized thioredoxin  (cytosol)
   Genes: (O3M_RS05905 and unknown gene) or (WP_000526492.1 or WP_000213043.1)
   MetaNetX MNXR83571

29. Serine acetyltransferase (EC 2.3.1.30) (SERATi)
   Acetyl-CoA + L-serine → O-Acetyl-L-serine + CoA  (cytosol)
   Genes: 1134782.3.166_1.peg or 1134782.3.2381_1.peg or 1134782.3.4107_4.peg
   MetaNetX MNXR4808

30. L-Serine Ammonia-Lyase Ec:4.3.1.17 (r0060)
   L-serine → Ammonium + Pyruvate  (cytosol)
   Genes: WP_000624298.1 or WP_000622115.1 or ((O3M_RS05725 or O3M_RS03540 or O3M_RS11270) and (O3M_RS03540 or O3M_RS05725 or O3M_RS11270))
   MetaNetX MNXR84190

Genes: WP_000153961.1, O3M_RS25770, WP_001007142.1, O3M_RS21525, WP_001286556.1, O3M_RS13310, O3M_RS07605, WP_001315867.1, O3M_RS04065, 1134782.3.1536_7.peg, 1134782.3.1543_5.peg, WP_000612044.1, 1134782.3.815_18.peg, WP_000951213.1, O3M_RS18165, 1134782.3.4960.peg, O3M_RS00840, O3M_RS04915, O3M_RS28345, 1134782.3.5030.peg, O3M_RS10350, 1134782.3.4953.peg, O3M_RS23405, 1134782.3.5147_18.peg, O3M_RS05905, WP_000526492.1, WP_000213043.1, WP_001130210.1, O3M_RS06340, 1134782.3.166_1.peg, 1134782.3.2381_1.peg, 1134782.3.4107_4.peg, O3M_RS25165, WP_001297633.1, O3M_RS12390, WP_001237796.1, O3M_RS19370, WP_000624298.1, WP_000622115.1, O3M_RS05725, O3M_RS03540, O3M_RS11270